AGORA2 Streptococcus agalactiae GB00955: genome-scale metabolic model of Streptococcus agalactiae GB00955 (version 2.01)
AGORA2 reconstructs the metabolism of human-associated microbes: drafts from KBase/ModelSEED refined with the DEMETER pipeline (Heinken et al. 2023, PMID 36658342).

The model has 2211 reactions, 1989 metabolites and 892 genes. Metabolites by compartment: cytosol 1522, extracellular space 467.

Subsystems (reactions, genes):
- Exchange/demand reaction: 479, 122
- Transport, extracellular: 474, 126
- Drug metabolism: 174, 3
- Glycerophospholipid metabolism: 132, 42
- Fatty acid synthesis: 120, 9
- Nucleotide interconversion: 70, 50
- Cell wall biosynthesis: 60, 33
- Glycolysis/gluconeogenesis: 34, 45
- Folate metabolism: 29, 28
- Xenobiotics metabolism: 27, 21
- Methionine and cysteine metabolism: 24, 31
- Pyruvate metabolism: 23, 37
- Pyrimidine synthesis: 22, 20
- Ubiquinone and other terpenoid-quinone biosynthesis: 20, 2
- Pentose phosphate pathway: 19, 35
- Pentose and glucuronate interconversions: 19, 24
- Aminosugar metabolism: 19, 29
- Starch and sucrose metabolism: 19, 12
- Arginine and proline metabolism: 18, 28
- Peptide metabolism: 18, 3
- Glycine, serine, alanine, and threonine metabolism: 17, 17
- Fructose and mannose metabolism: 16, 24
- Flavonoid, isoflavonoid, and polyphenol metabolism: 16, 12
- Purine catabolism: 14, 17
- NAD metabolism: 14, 17
- Vitamin B2 metabolism: 13, 15
- Histidine metabolism: 13, 6
- Reactions with no subsystem: 13, 18
- Pyrimidine catabolism: 12, 13
- Valine, leucine, and isoleucine metabolism: 12, 6
- Phenylalanine metabolism: 12, 15
- Fatty acid oxidation: 11, 11
- Purine synthesis: 11, 11
- CoA synthesis: 10, 11
- Propanoate metabolism: 10, 18
- Vitamin B12 metabolism: 10, 0
- Thiamine metabolism: 10, 17
- Galactose metabolism: 9, 10
- Miscellaneous: 9, 11
- Alanine and aspartate metabolism: 8, 8
- Terpenoid backbone biosynthesis: 8, 6
- Vitamin B6 metabolism: 7, 7
- Beta-alanine metabolism: 7, 11
- Heme synthesis: 7, 1
- Squalene and cholesterol synthesis: 7, 14
- Tryptophan metabolism: 6, 6
- Lysine metabolism: 6, 6
- Glutamate metabolism: 6, 6
- Inositol phosphate metabolism: 6, 5
- Butanoate metabolism: 5, 10
- Sulfur metabolism: 5, 10
- Glutathione metabolism: 5, 7
- Urea cycle: 5, 6
- Nucleotide salvage pathway: 4, 8
- Nucleotide sugar metabolism: 4, 9
- Bile acid metabolism: 4, 6
- Tetrahydrobiopterin metabolism: 4, 4
- Cholesterol metabolism: 4, 3
- O-glycan degradation: 4, 1
- Glyoxylate and dicarboxylate metabolism: 4, 4
- Vitamin A metabolism: 4, 5
- Tyrosine metabolism: 3, 7
- Ascorbate and aldarate metabolism: 3, 5
- Geraniol degradation: 3, 5
- Fatty acid biosynthesis: 3, 1
- Zeatin biosynthesis: 2, 2
- Toluene degradation: 2, 2
- Aminobenzoate degradation: 2, 2
- Plant polysaccharide degradation: 2, 2
- N-glycan degradation: 2, 1
- Biotin metabolism: 2, 5
- Atrazine degradation: 2, 4
- C5-branched dibasic acid metabolism: 2, 4
- tRNA Charging: 2, 1
- Bile acid synthesis: 2, 3
- Lipopolysaccharide biosynthesis: 2, 3
- Histone phosphorylation: 2, 4
- Limonene and pinene degradation: 2, 2
- Unassigned: 2, 6
- Selenoamino acid metabolism: 2, 4
- ROS detoxification: 2, 2
- Taurine and hypotaurine metabolism: 2, 5
- Others: 2, 5
- Benzoate degradation: 1, 1
- Carbon fixation pathways in prokaryotes: 1, 1
- Steroid metabolism: 1, 1
- Sphingolipid metabolism: 1, 2
- Biosynthesis of siderophore group nonribosomal peptides: 1, 3
- Primary amine metabolism: 1, 3
- Citric acid cycle: 1, 2
- Cyanoamino acid metabolism: 1, 2
- Oxidative phosphorylation: 1, 2
- Lipoate metabolism: 1, 2
- CoA catabolism: 1, 1